Lysine degradation in an organism or community that the file does not name
Subsystem of SRR9220704.asm1 (Gibbons-Lab/2021_microbiome_course_data), a genome-scale metabolic model of an organism or community that the file does not name. It holds 3 reactions and 4 genes.
The model file names no subsystems; reactions are grouped by the subsystem or pathway that their identifiers have in BiGG, VMH, KEGG or MetaCyc, so a group may be only a fragment of its pathway.

1. BUTCT2
   Acetoacetate + Butanoyl-CoA → Acetoacetyl-CoA + Butyrate (n-C4:0)  (cytosol)
   Genes: k141_117_31 and k141_117_32

2. GCDH
   Glutaryl-CoA mitochondria ⇌ Crotonoyl-CoA + CO2 + H+  (cytosol)
   Genes: k141_261_80

3. OGDE1
   2 Oxoadipate + Lipoamide + H+ → S-Glutaryldihydrolipoamide + CO2  (cytosol)
   Genes: k141_203_161

Genes: k141_117_31, k141_117_32, k141_261_80, k141_203_161